Folate metabolism in Campylobacter coli 132 6
Subsystem of AGORA2 Campylobacter coli 132 6, a genome-scale metabolic model of Campylobacter coli 132 6, version 2.01. It holds 28 reactions and 20 genes.

1. 5-formyltetrahydrofolate cyclo-ligase
   5-Methyltetrahydrofolate + ADP + O2 + phosphate -> 10-Formyltetrahydrofolate + ATP + 2 H2O  (cytosol)

2. Folylpolyglutamate Synthetase (10Fthf), EC 6.3.2.17
   10-Formyltetrahydrofolate + ATP + 4 L-glutamate -> 10-formyltetrahydrofolate-[Glu](5) + ADP + 3 H2O + H+ + phosphate  (cytosol)
   Genes: CCO5_RS05850 and CCO5_RS05850

3. formyltetrahydrofolate deformylase, EC 3.5.1.10
   10-Formyltetrahydrofolate + H2O -> Formate + H+ + 5,6,7,8-Tetrahydrofolate  (cytosol)
   Genes: WP_002785602.1 or CCO5_RS03960

4. Formate:dihydrofolate ligase (ADP-forming)
   ATP + 7,8-Dihydrofolate + Formate <-> 10-Formyldihydrofolate + ADP + phosphate  (cytosol)
   Genes: WP_002814523.1

5. Formate-Tetrahydrofolate Ligase, EC 6.3.2.17
   ATP + Formate + 5,6,7,8-Tetrahydrofolate -> 10-Formyltetrahydrofolate + ADP + phosphate  (cytosol)

6. 5-Formyltetrahydrofolate:L-glutamate N-formiminotransferase
   5-formyltetrahydrofolate(2-) + L-glutamate <-> H+ + N-Formyl-L-glutamate + 5,6,7,8-Tetrahydrofolate  (cytosol)
   Genes: CCO5_RS03370 or fmt [WP_002779405.1]

7. Dihydrofolate Reductase, EC 1.5.1.3
   7,8-Dihydrofolate + H+ + NADPH <-> NADP+ + 5,6,7,8-Tetrahydrofolate  (cytosol)
   Genes: 887282.3.559_13.peg

8. TetrahydrofolateL-glutamate gamma-ligase (ADP-forming), EC 6.3.2.17
   ATP + L-glutamate + 5,6,7,8-Tetrahydrofolate -> ADP + H+ + phosphate + Tetrahydrofolyl-[Glu](2)  (cytosol)
   Genes: 887282.3.445_11_19.peg

9. Glutamate formiminotransferase (EC 2.1.2.5) @ Glutamate formyltransferase
   5-Formiminotetrahydrofolate + L-glutamate <-> N-Formimidoyl-L-glutamate + H+ + 5,6,7,8-Tetrahydrofolate  (cytosol)
   Genes: fmt [WP_002779405.1] or CCO5_RS03370

10. Glycine Cleavage System, EC 2.1.2.10
   Glycine + NAD+ + 5,6,7,8-Tetrahydrofolate -> CO2 + 5,10-Methylenetetrahydrofolate + NADH + Ammonium  (cytosol)
   Genes: WP_002778539.1 or CCO5_RS01335

11. methylenetetrahydrofolate reductase NADPH2, EC 1.5.1.20
   5-Methyltetrahydrofolate + NADP+ <-> 2 H+ + 5,10-Methylenetetrahydrofolate + NADPH  (cytosol)
   Genes: CCO5_RS00765

12. Methylenetetrahydrofolate Dehydrogenase (NADP), EC 1.5.1.5
   5,10-Methylenetetrahydrofolate + NADP+ <-> 5,10-Methenyltetrahydrofolate + NADPH  (cytosol)

13. aminomethyltransferase
   5-formyltetrahydrofolate(2-) + H+ <-> H2O + 5,10-Methenyltetrahydrofolate  (cytosol)
   Genes: WP_002778539.1 or CCO5_RS01335

14. rxn03005
   N2-Formyl-N1-(5-phospho-D-ribosyl)glycinamide + 2 H+ + 5,6,7,8-Tetrahydrofolate <-> N1-(5-Phospho-D-ribosyl)glycinamide + H2O + 5,10-Methenyltetrahydrofolate  (cytosol)
   Genes: CCO5_RS01335 or WP_002778539.1

15. 4-amino-4-deoxychorismate synthase, EC 2.6.1.85
   chorismate + L-glutamine -> 4-amino-4-deoxychorismate + L-glutamate  (cytosol)
   Genes: CCO5_RS06935 or hisC [WP_002778170.1]

16. 4-aminobenzoate synthase, EC 4.1.3.38
   4-amino-4-deoxychorismate -> 4-Aminobenzoate + H+ + Pyruvate  (cytosol)
   Genes: mltG [WP_002776077.1]

17. dihydropteroate synthase, EC 2.5.1.15
   2-Amino-4-hydroxy-6-hydroxymethyl-7,8-dihydropteridine diphosphate + 4-Aminobenzoate -> Dihydropteroate + Diphosphate  (cytosol)
   Genes: 887282.3.559_13.peg

18. dihydrofolate synthase, EC 6.3.2.12
   ATP + Dihydropteroate + L-glutamate -> ADP + 7,8-Dihydrofolate + H+ + phosphate  (cytosol)
   Genes: 887282.3.445_11_19.peg

19. Meso-diaminopimelate D-dehydrogenase, EC 1.4.1.16
   meso-2,6-Diaminoheptanedioate + H2O + NADP+ <-> H+ + L-2-Amino-6-oxopimelate + NADPH + Ammonium  (cytosol)
   Genes: 887282.3.1188.peg

20. Dihydroneopterin triphosphate pyrophosphatase, EC 3.6.1.-
   7,8-dihydroneopterin 3-triphosphate(4-) + H2O -> Dihydroneopterin monophosphate + H+ + Diphosphate  (cytosol)

21. Dihydroneopterin monophosphate dephosphorylase, EC 3.6.1.-
   Dihydroneopterin monophosphate + H2O -> Dihydroneopterin + phosphate  (cytosol)

22. dihydroneopterin aldolase, EC 4.1.2.25
   Dihydroneopterin -> 2-Amino-4-hydroxy-6-hydroxymethyl-7,8-dihydropteridine + glycolaldehyde  (cytosol)
   Genes: 887282.3.224_7.peg

23. 2-amino-4-hydroxy-6-hydroxymethyldihydropteridine diphosphokinase, EC 2.7.6.3
   2-Amino-4-hydroxy-6-hydroxymethyl-7,8-dihydropteridine + ATP -> 2-Amino-4-hydroxy-6-hydroxymethyl-7,8-dihydropteridine diphosphate + AMP + H+  (cytosol)
   Genes: 887282.3.1440.peg

24. 5-Formethyltetrahydrofolate Cyclo-Ligase, EC 6.3.3.2
   5-formyltetrahydrofolate(2-) + ATP -> ADP + 5,10-Methenyltetrahydrofolate + phosphate  (cytosol)
   Genes: CCO5_RS00815 or FOC43_RS01605 [WP_002777380.1]

25. GTP 7, 8-8, 9-Dihydrolase, EC 3.5.4.16
   GTP + H2O -> Formamidopyrimidine nucleoside triphosphate  (cytosol)
   Genes: CCO5_RS01370

26. Formamidopyrimidine Nucleoside Triphosphate 7, 8-8, 9-Dihydrolase, EC 3.5.4.16
   Formamidopyrimidine nucleoside triphosphate + H2O -> 2,5-Diaminopyrimidine nucleoside triphosphate + Formate + H+  (cytosol)
   Genes: CCO5_RS01370

27. GTP 7, 8-8, 9-Dihydrolase, EC 3.5.4.16
   2,5-Diaminopyrimidine nucleoside triphosphate -> 2,5-Diamino-6-(5-triphosphoryl-3,4-trihydroxy-2-oxopentyl)- amino-4-oxopyrimidine  (cytosol)
   Genes: CCO5_RS01370

28. 2-Amino-4-Hydroxy-6- (Erythro-1, 2, 3-Trihydroxypropyl) Dihydropteridine Triphosphate 7, 8-8, 9-Dihydrolase, EC 3.5.4.16
   7,8-dihydroneopterin 3-triphosphate(4-) + H2O -> 2,5-Diamino-6-(5-triphosphoryl-3,4-trihydroxy-2-oxopentyl)- amino-4-oxopyrimidine  (cytosol)
   Genes: CCO5_RS01370

Genes: CCO5_RS03370, fmt, mltG, CCO5_RS06935, hisC, 887282.3.1188.peg, 887282.3.559_13.peg, 887282.3.445_11_19.peg, 887282.3.224_7.peg, WP_002814523.1, WP_002778539.1, CCO5_RS01335, CCO5_RS05850, CCO5_RS00815, FOC43_RS01605, WP_002785602.1, CCO5_RS03960, 887282.3.1440.peg, CCO5_RS00765, CCO5_RS01370